AGORA2 Acinetobacter lwoffii ERR2221242: Lysine metabolism
Organism: Acinetobacter lwoffii ERR2221242
10 reactions and 6 genes.

- H2O + N6-Acetyl-LL-2,6-diaminoheptanedioate <-> LL-2,6-Diaminoheptanedioate + Acetate in the cytosol. N-acetyl-L,L-diaminopimelate deacetylase (EC 3.5.1.47), encoded by ERR2221242.contigs.RAST.CDS.1052. MetaNetX MNXR6536.
- LL-2,6-Diaminoheptanedioate <-> meso-2,6-Diaminoheptanedioate in the cytosol. diaminopimelate epimerase (EC 5.1.1.7), encoded by ERR2221242.contigs.RAST.CDS.3094. MetaNetX MNXR1432.
- meso-2,6-Diaminoheptanedioate + H+ -> CO2 + L-lysine in the cytosol. diaminopimelate decarboxylase (EC 4.1.1.20), encoded by ERR2221242.contigs.RAST.CDS.3095. MetaNetX MNXR1430.
- L-lysine <-> (3S)-3,6-Diaminohexanoate in the cytosol. Lysine 2,3-aminomutase (EC 5.4.3.2), encoded by ERR2221242.contigs.RAST.CDS.1504. MetaNetX MNXR3345.
- L-Aspartate 4-semialdehyde + Pyruvate -> 2,3-Dihydrodipicolinate + 2 H2O + H+ in the cytosol. dihydrodipicolinate synthase (EC 4.3.3.7), no gene assigned. MetaNetX MNXR1557.
- 2,3-Dihydrodipicolinate + H+ + NADPH <-> NADP+ + 2,3,4,5-Tetrahydrodipicolinate in the cytosol. Dihydrodipicolinate reductase (NADPH), reversible (EC 1.3.1.26), no gene assigned.
- H2O + H+ + 2,3,4,5-Tetrahydrodipicolinate -> L-2-Amino-6-oxopimelate in the cytosol. 2,3,4,5-Tetrahydrodipicolinate conversion to L-2-Amino-6-oxopimelate (spontaneous), no gene assigned.
- L-2-Amino-6-oxopimelate -> H2O + H+ + 2,3,4,5-Tetrahydrodipicolinate in the cytosol. L-2-Amino-6-oxopimelate conversion to 2,3,4,5-Tetrahydrodipicolinate (spontaneous), no gene assigned. MetaNetX MNXR15641.
- H2O + Succinyl-CoA + 2,3,4,5-Tetrahydrodipicolinate -> CoA + N-Succinyl-2-L-amino-6-oxoheptanedioate in the cytosol. tetrahydrodipicolinate succinylase (EC 2.3.1.117), encoded by ERR2221242.contigs.RAST.CDS.1023. MetaNetX MNXR5036.
- H2O + N-Succinyl-LL-2,6-diaminoheptanedioate -> LL-2,6-Diaminoheptanedioate + Succinate in the cytosol. succinyl-diaminopimelate desuccinylase (EC 3.5.1.18), encoded by ERR2221242.contigs.RAST.CDS.3232. MetaNetX MNXR4792.